# Microbial metabolism in diverse environments - Metamycoplasma alkalescens
KEGG pathway mala01120
Organism: Metamycoplasma alkalescens (Prokaryotes > Bacteria > Mycoplasmatota > Metamycoplasma)
Derived from the reference map by orthology, which does not show that the pathway is active here.
Class: Pathway map

## Phosphate acetyltransferase-acetate kinase pathway, acetyl-CoA => acetate (module M00579, complete in this genome)
(1) Acetyl-CoA <=> Acetyl phosphate. Acetyl-CoA + Orthophosphate <=> CoA + Acetyl phosphate (R00230, EC 2.3.1.8). Catalysed by phosphate acetyltransferase: pta (NCTC10135_01318).
(2) Acetyl phosphate <=> Acetate. ATP + Acetate <=> ADP + Acetyl phosphate (R00315, EC 2.7.2.1). Catalysed by acetate kinase: ackA (NCTC10135_00122).

## Reductive pentose phosphate cycle (Calvin cycle) (module M00165, partly present)
(1) CO2 + D-Ribulose 1,5-bisphosphate <=> 3-Phospho-D-glycerate. Reaction R00024. No gene is listed for this step.
(2) 3-Phospho-D-glycerate <=> 3-Phospho-D-glyceroyl phosphate. ATP + 3-Phospho-D-glycerate <=> ADP + 3-Phospho-D-glyceroyl phosphate (R01512, EC 2.7.2.3). Catalysed by phosphoglycerate kinase: pgk_1 (NCTC10135_00672).
(3) 3-Phospho-D-glyceroyl phosphate <=> D-Glyceraldehyde 3-phosphate. D-Glyceraldehyde 3-phosphate + Orthophosphate + NAD+ <=> 3-Phospho-D-glyceroyl phosphate + NADH + H+ (R01061, EC 1.2.1.12). Catalysed by glyceraldehyde 3-phosphate dehydrogenase (phosphorylating): gap_1 (NCTC10135_01097).
(4) D-Glyceraldehyde 3-phosphate <=> Glycerone phosphate (R01015, EC 5.3.1.1). Catalysed by triosephosphate isomerase (TIM): tpiA (NCTC10135_00369).
(5) D-Glyceraldehyde 3-phosphate + Glycerone phosphate <=> D-Fructose 1,6-bisphosphate. D-Fructose 1,6-bisphosphate <=> Glycerone phosphate + D-Glyceraldehyde 3-phosphate (R01068, EC 4.1.2.13). Catalysed by fructose-bisphosphate aldolase, class II: fba (NCTC10135_00036).
(6) D-Fructose 1,6-bisphosphate <=> D-Fructose 6-phosphate. Reaction R00762. No gene is listed for this step.
(7) D-Fructose 6-phosphate + D-Glyceraldehyde 3-phosphate <=> D-Erythrose 4-phosphate + D-Xylulose 5-phosphate (R01067, EC 2.2.1.1). Catalysed by transketolase: tkt_2 (NCTC10135_00541).
(8) D-Erythrose 4-phosphate + Glycerone phosphate <=> Sedoheptulose 1,7-bisphosphate. Sedoheptulose 1,7-bisphosphate <=> Glycerone phosphate + D-Erythrose 4-phosphate (R01829, EC 4.1.2.13). Catalysed by fructose-bisphosphate aldolase, class II: fba.
(9) From the product of step 7: D-Erythrose 4-phosphate + D-Fructose 6-phosphate <=> Sedoheptulose 7-phosphate + D-Glyceraldehyde 3-phosphate. Reaction R08575. No gene is listed for this step.
(10) From the product of step 8: Sedoheptulose 1,7-bisphosphate <=> Sedoheptulose 7-phosphate. Reaction R01845. No gene is listed for this step.
(11) Sedoheptulose 7-phosphate + D-Glyceraldehyde 3-phosphate <=> D-Ribose 5-phosphate + D-Xylulose 5-phosphate (R01641, EC 2.2.1.1). Catalysed by transketolase: tkt_2.
(12) D-Ribose 5-phosphate <=> D-Ribulose 5-phosphate (R01056, EC 5.3.1.6). Catalysed by ribose 5-phosphate isomerase B: rpiB (NCTC10135_01303).
(13) From the product of step 11: D-Xylulose 5-phosphate <=> D-Ribulose 5-phosphate. D-Ribulose 5-phosphate <=> D-Xylulose 5-phosphate (R01529, EC 5.1.3.1). Catalysed by ribulose-phosphate 3-epimerase: rpe (NCTC10135_00967).
(14) D-Ribulose 5-phosphate <=> D-Ribulose 1,5-bisphosphate. Reaction R01523. No gene is listed for this step.

## Further reactions
  Glycine <=> L-Serine. 5,10-Methylenetetrahydrofolate + Glycine + H2O <=> Tetrahydrofolate + L-Serine (R00945, EC 2.1.2.1). Catalysed by glycine hydroxymethyltransferase: glyA (NCTC10135_01018).
  2-Phospho-D-glycerate <=> Phosphoenolpyruvate. 2-Phospho-D-glycerate <=> Phosphoenolpyruvate + H2O (R00658, EC 4.2.1.11). Catalysed by enolase 1/2/3: eno_2 (NCTC10135_00425), eno_3 (NCTC10135_00426).
  10-Formyltetrahydrofolate <=> 5,10-Methenyltetrahydrofolate. 5,10-Methenyltetrahydrofolate + H2O <=> 10-Formyltetrahydrofolate + H+ (R01655, EC 3.5.4.9). Catalysed by methylenetetrahydrofolate dehydrogenase (NADP+) / methenyltetrahydrofolate cyclohydrolase: folD (NCTC10135_00569).
  5,10-Methenyltetrahydrofolate <=> 5,10-Methylenetetrahydrofolate. 5,10-Methylenetetrahydrofolate + NADP+ <=> 5,10-Methenyltetrahydrofolate + NADPH (R01220, EC 1.5.1.5). Catalysed by methylenetetrahydrofolate dehydrogenase (NADP+) / methenyltetrahydrofolate cyclohydrolase: folD.
  Pyruvate <=> Phosphoenolpyruvate. ATP + Pyruvate <=> ADP + Phosphoenolpyruvate (R00200, EC 2.7.1.40). Catalysed by pyruvate kinase: pyk_1 (NCTC10135_01115), pyk_2 (NCTC10135_01116).
  Pyruvate <=> Acetyl-CoA. Pyruvate + CoA + NAD+ <=> Acetyl-CoA + CO2 + NADH + H+ (R00209, EC 1.2.1.104). Catalysed by pyruvate dehydrogenase E1 component subunit alpha: pdhA_2 (NCTC10135_01327); pyruvate dehydrogenase E1 component subunit beta: pdhB_2 (NCTC10135_01324); dihydrolipoyl dehydrogenase: pdhD (NCTC10135_01319); pyruvate dehydrogenase E2 component (dihydrolipoyllysine-residue acetyltransferase): pdhC_1 (NCTC10135_01320), pdhC_2 (NCTC10135_01321).
  2-Oxoglutarate <=> Succinyl-CoA. 2-Oxoglutarate + CoA + NAD+ <=> Succinyl-CoA + CO2 + NADH + H+ (R08549, EC 1.2.1.105). Catalysed by dihydrolipoyl dehydrogenase: pdhD.
  D-Fructose 6-phosphate <=> D-Erythrose 4-phosphate. D-Fructose 6-phosphate + Orthophosphate <=> Acetyl phosphate + D-Erythrose 4-phosphate + H2O (R00761, EC 4.1.2.22). Catalysed by xylulose-5-phosphate/fructose-6-phosphate phosphoketolase: xpkA_5 (NCTC10135_00282).
  D-Ribose 5-phosphate <=> 5-Phospho-alpha-D-ribose 1-diphosphate. ATP + D-Ribose 5-phosphate <=> AMP + 5-Phospho-alpha-D-ribose 1-diphosphate (R01049, EC 2.7.6.1). Catalysed by ribose-phosphate pyrophosphokinase: prs (NCTC10135_00095).
  L-Serine <=> 5,10-Methylenetetrahydromethanopterin. L-Serine + 5,6,7,8-Tetrahydromethanopterin <=> 5,10-Methylenetetrahydromethanopterin + Glycine + H2O (R09099, EC 2.1.2.1). Catalysed by glycine hydroxymethyltransferase: glyA.
  2-Phospho-D-glycerate <=> 3-Phospho-D-glycerate (R01518, EC 5.4.2.12). Catalysed by 2,3-bisphosphoglycerate-independent phosphoglycerate mutase: pgm (NCTC10135_00073).
  3'-Phosphoadenylyl sulfate <=> Adenylyl sulfate. 3'-Phosphoadenylyl sulfate + H2O <=> Adenylyl sulfate + Orthophosphate (R00508, EC 3.1.3.7). Catalysed by bifunctional oligoribonuclease and PAP phosphatase NrnA: NCTC10135_00920, nrnA (NCTC10135_01309).
  Carbamoyl phosphate <=> Ammonia + CO2. ATP + Ammonia + HCO3- <=> ADP + Carbamoyl phosphate + H2O (R00150, EC 2.7.2.2). Catalysed by carbamate kinase: arcC (NCTC10135_00025).
  Ethanol <=> Acetaldehyde. Ethanol + NAD+ <=> Acetaldehyde + NADH + H+ (R00754, EC 1.1.1.1). Catalysed by alcohol dehydrogenase, propanol-preferring: adhT (NCTC10135_01341).
  D-Fructose 1-phosphate <=> Glycerone phosphate. D-Fructose 1-phosphate <=> Glycerone phosphate + D-Glyceraldehyde (R02568, EC 4.1.2.13). Catalysed by fructose-bisphosphate aldolase, class II: fba.
  (S)-Lactate <=> Pyruvate. (S)-Lactate + NAD+ <=> Pyruvate + NADH + H+ (R00703, EC 1.1.1.27). Catalysed by L-lactate dehydrogenase: ldh_1 (NCTC10135_00088).
  D-Allose 6-phosphate <=> D-Allulose 6-phosphate (R09030, EC 5.3.1.6). Catalysed by ribose 5-phosphate isomerase B: rpiB.
  2,3,4,5-Tetrahydrodipicolinate <=> (2S,4S)-4-Hydroxy-2,3,4,5-tetrahydrodipicolinate. 2,3,4,5-Tetrahydrodipicolinate + NAD+ + H2O <=> (2S,4S)-4-Hydroxy-2,3,4,5-tetrahydrodipicolinate + NADH + H+ (R04198, EC 1.17.1.8). Catalysed by 4-hydroxy-tetrahydrodipicolinate reductase: glyQS_1 (NCTC10135_00604).
  2,3,4,5-Tetrahydrodipicolinate <=> (2S,4S)-4-Hydroxy-2,3,4,5-tetrahydrodipicolinate. 2,3,4,5-Tetrahydrodipicolinate + NADP+ + H2O <=> (2S,4S)-4-Hydroxy-2,3,4,5-tetrahydrodipicolinate + NADPH + H+ (R04199, EC 1.17.1.8). Catalysed by 4-hydroxy-tetrahydrodipicolinate reductase: glyQS_1.
  trans-3-Chloro-2-propene-1-ol <=> trans-3-Chloroallyl aldehyde. trans-3-Chloro-2-propene-1-ol + NAD+ <=> trans-3-Chloroallyl aldehyde + NADH + H+ (R05233, EC 1.1.1.1). Catalysed by alcohol dehydrogenase, propanol-preferring: adhT.
  cis-3-Chloro-2-propene-1-ol <=> cis-3-Chloroallyl aldehyde. cis-3-Chloro-2-propene-1-ol + NAD+ <=> cis-3-Chloroallyl aldehyde + NADH + H+ (R05234, EC 1.1.1.1). Catalysed by alcohol dehydrogenase, propanol-preferring: adhT.
  1-Hydroxymethylnaphthalene <=> 1-Naphthaldehyde. 1-Hydroxymethylnaphthalene + NAD+ <=> 1-Naphthaldehyde + NADH + H+ (R06917, EC 1.1.1.1). Catalysed by alcohol dehydrogenase, propanol-preferring: adhT.
  (2-Naphthyl)methanol <=> 2-Naphthaldehyde. (2-Naphthyl)methanol + NAD+ <=> 2-Naphthaldehyde + NADH + H+ (R06927, EC 1.1.1.1). Catalysed by alcohol dehydrogenase, propanol-preferring: adhT.

## Modules complete in this genome
  Phosphate acetyltransferase-acetate kinase pathway, acetyl-CoA => acetate (M00579)
